Onthocola_B_stercoravium_corn_gapFilled_adapted (ParkinsonLab/Chicken_microbiome): reductive glycine pathway of autotrophic CO2 fixation
Organism: an organism or community that the file does not name
4 reactions and 3 genes.

- ATP + Acetate <-> ADP + Acetylphosphate in the cytosol. ATP:acetate phosphotransferase (EC 2.7.2.1), encoded by k141_237_7413_8591.
- NADP + 5-10-Methylenetetrahydrofolate <-> NADPH + 5-10-Methenyltetrahydrofolate in the cytosol. 5,10-methylenetetrahydrofolate:NADP+ oxidoreductase (EC 1.5.1.5), encoded by k141_173_3502_4302.
- H2O + 5-10-Methenyltetrahydrofolate <-> H+ + 10-Formyltetrahydrofolate in the cytosol. 5,10-Methenyltetrahydrofolate 5-hydrolase(decyclizing) (EC 3.5.4.9), encoded by k141_173_3502_4302.
- H+ + CO2 + Acetyl-CoA + 2 Reducedferredoxin <-> Pyruvate + CoA + 2 Oxidizedferredoxin in the cytosol. pyruvate ferredoxin oxidoreductase (EC 1.2.7.1), encoded by k141_175_8488_11745.

Genes: k141_237_7413_8591, k141_173_3502_4302, k141_175_8488_11745